A KEGG organism pathway
Organism: Streptococcus suis SC84 (serotype 2) (Prokaryotes > Bacteria > Bacilli > Streptococcus)
The steps and any description are KEGG's general ones. This genome's genes are matched to them by orthology.

[Genes]
  SSUSC84_1875: putative amino-acid ABC transporter extracellular-binding protein [K02424]
  SSUSC84_0273: extracellular solute-binding protein [K02424]
  rpoD (SSUSC84_1284): RNA polymerase sigma factor RpoD [K03086]

The pathway described above: Flagellar assembly - Streptococcus suis SC84 (serotype 2)
KEGG pathway sss02040
Class: Cellular Processes > Cell motility
